One subsystem of 428_or_mb1_mdr_rdr_dp_mb2_lib_bz_fix (JorgeAEP/JorgeEspejel_MasterThesis), a genome-scale metabolic model of an organism or community that the file does not name: 43 reactions and 45 genes.
The model file names no subsystems; reactions are grouped by the subsystem or pathway that their identifiers have in BiGG, VMH, KEGG or MetaCyc, so a group may be only a fragment of its pathway.

1. 3-hydroxyacyl-[acyl-carrier-protein] dehydratase (n-C14:0), EC 2.3.1.-, 2.3.1.85, 2.3.1.86, 4.2.1.59, 4.2.1.61
   (R)-3-Hydroxytetradecanoyl-[acyl-carrier protein] -> H2O + Trans-Tetradec-2-enoyl-[acyl-carrier protein]  (cytosol)
   Genes: IHNGAE_01180 or IHNGAE_03633

2. Enoyl-[acyl-carrier-protein] reductase (NADH) (n-C14:0), EC 2.3.1.-
   H+ + NADH + Trans-Tetradec-2-enoyl-[acyl-carrier protein] -> Myristoyl-ACP (n-C14:0ACP) + NAD+  (cytosol)
   Genes: IHNGAE_01427 or IHNGAE_02429

3. Enoyl-[acyl-carrier-protein] reductase (NADPH) (n-C14:0), EC 2.3.1.86
   H+ + NADPH + Trans-Tetradec-2-enoyl-[acyl-carrier protein] -> Myristoyl-ACP (n-C14:0ACP) + NADP+  (cytosol)
   Genes: IHNGAE_02429

4. 3-oxoacyl-[acyl-carrier-protein] reductase (n-C4:0), EC 1.1.1.100
   Acetoacetyl-ACP + H+ + NADPH <-> (3R)-3-Hydroxyacyl-[acyl-carrier protein] + NADP+  (cytosol)
   Genes: IHNGAE_00645 or IHNGAE_00782 or IHNGAE_02738 or IHNGAE_03078 or IHNGAE_04044 or IHNGAE_04540

5. 3-hydroxyacyl-[acyl-carrier-protein] dehydratase (n-C4:0), EC 4.2.1.58
   (3R)-3-Hydroxyacyl-[acyl-carrier protein] -> But-2-enoyl-[acyl-carrier protein] + H2O  (cytosol)
   Genes: IHNGAE_01180 or IHNGAE_03633

6. Acyl-[acyl-carrier-protein] synthetase  (n-C18:1)
   Acyl carrier protein + ATP + Octadecenoate (n-C18:1) -> AMP + Cis-octadec-11-enoyl-[acyl-carrier protein] (n-C18:1) + Diphosphate  (cytosol)
   Genes: IHNGAE_04043

7. D-alanine-D-alanine ligase (reversible), EC 6.3.2.4
   2 D-Alanine + ATP <-> ADP + D-Alanyl-D-alanine + H+ + Phosphate  (cytosol)
   Genes: IHNGAE_01333

8. UDP-N-acetylmuramoyl-L-alanyl-D-glutamyl-meso-2,6-diaminopimeloyl-D-alanyl-D-alanine synthetase, EC 6.3.2.10
   D-Alanyl-D-alanine + ATP + UDP-N-acetylmuramoyl-L-alanyl-D-gamma-glutamyl-meso-2,6-diaminopimelate -> ADP + H+ + Phosphate + UDP-N-acetylmuramoyl-L-alanyl-D-glutamyl-meso-2,6-diaminopimeloyl-D-alanyl-D-alanine  (cytosol)
   Genes: IHNGAE_01327

9. Phospho-N-acetylmuramoyl-pentapeptide-transferase (meso-2,6-diaminopimelate), EC 2.7.8.13
   Undecaprenyl phosphate + UDP-N-acetylmuramoyl-L-alanyl-D-glutamyl-meso-2,6-diaminopimeloyl-D-alanyl-D-alanine -> Undecaprenyl-diphospho-N-acetylmuramoyl-L-alanyl-D-glutamyl-meso-2,6-diaminopimeloyl-D-alanyl-D-alanine + UMP  (cytosol)
   Genes: IHNGAE_01328

10. UDP-N-acetylglucosamine-N-acetylmuramyl-(pentapeptide)pyrophosphoryl-undecaprenol N-acetylglucosamine transferase, EC 2.4.1.227
   UDP-N-acetyl-D-glucosamine + Undecaprenyl-diphospho-N-acetylmuramoyl-L-alanyl-D-glutamyl-meso-2,6-diaminopimeloyl-D-alanyl-D-alanine -> H+ + Undecaprenyl-diphospho-N-acetylmuramoyl-(N-acetylglucosamine)-L-ala-D-glu-meso-2,6-diaminopimeloyl-D-ala-D-ala + UDP  (cytosol)
   Genes: IHNGAE_01331

11. Ethanolamine ammonia-lyase, EC 4.3.1.7
   Ethanolamine -> Acetaldehyde + Ammonium  (cytosol)
   Genes: IHNGAE_01136 or (IHNGAE_01135 and IHNGAE_01136)

12. Fatty-acid-CoA ligase (decanoate transport via vectoral Co-A coupling)
   ATP [cytosol] + CoA [cytosol] + Decanoate (n-C10:0) [periplasm] + H+ [periplasm] -> AMP [cytosol] + Decanoyl-CoA (n-C10:0CoA) [cytosol] + H+ [cytosol] + Diphosphate [cytosol]
   Genes: IHNGAE_00042 or IHNGAE_01433 or IHNGAE_02086 or IHNGAE_02682 or IHNGAE_03415 or IHNGAE_04792

13. Fatty-acid-CoA ligase (dodecanoate transport via vectoral Co-A coupling)
   ATP [cytosol] + CoA [cytosol] + Dodecanoate (n-C12:0) [periplasm] + H+ [periplasm] -> AMP [cytosol] + Dodecanoyl-CoA (n-C12:0CoA) [cytosol] + H+ [cytosol] + Diphosphate [cytosol]
   Genes: IHNGAE_00042 or IHNGAE_01433 or IHNGAE_02086 or IHNGAE_02682 or IHNGAE_03415 or IHNGAE_04792

14. Fatty-acid-CoA ligase (tetradecanoate transport via vectoral Co-A coupling)
   ATP [cytosol] + CoA [cytosol] + H+ [periplasm] + Tetradecanoate (n-C14:0) [periplasm] -> AMP [cytosol] + H+ [cytosol] + Diphosphate [cytosol] + Tetradecanoyl-CoA (n-C14:0CoA) [cytosol]
   Genes: IHNGAE_00042 or IHNGAE_01433 or IHNGAE_02086 or IHNGAE_02682 or IHNGAE_03415 or IHNGAE_04792

15. Fatty-acid-CoA thioesterase (tetradecanoate), EC 3.1.2.2
   H2O + Tetradecanoyl-CoA (n-C14:0CoA) -> CoA + H+ + Tetradecanoate (n-C14:0)  (cytosol)
   Genes: IHNGAE_01941

16. Acyl-[acyl-carrier-protein] synthetase (n-C14:0), EC 6.2.1.20
   Acyl carrier protein + ATP + Tetradecanoate (n-C14:0) -> AMP + Myristoyl-ACP (n-C14:0ACP) + Diphosphate  (cytosol)
   Genes: IHNGAE_04043

17. Fatty-acid-CoA ligase (tetradecenoate transport via vectoral Co-A coupling)
   ATP [cytosol] + CoA [cytosol] + H+ [periplasm] + Tetradecenoate (n-C14:1) [periplasm] -> AMP [cytosol] + H+ [cytosol] + Diphosphate [cytosol] + Tetradecenoyl-CoA (n-C14:1CoA) [cytosol]
   Genes: IHNGAE_00042 or IHNGAE_01433 or IHNGAE_02086 or IHNGAE_02682 or IHNGAE_03415 or IHNGAE_04792

18. Fatty-acid-CoA thioesterase (tetradecenoate)
   H2O + Tetradecenoyl-CoA (n-C14:1CoA) -> CoA + H+ + Tetradecenoate (n-C14:1)  (cytosol)

19. Fatty-acid-CoA ligase (hexadecanoate transport via vectoral Co-A coupling)
   ATP [cytosol] + CoA [cytosol] + H+ [periplasm] + Hexadecanoate (n-C16:0) [periplasm] -> AMP [cytosol] + H+ [cytosol] + Palmitoyl-CoA (n-C16:0CoA) [cytosol] + Diphosphate [cytosol]
   Genes: IHNGAE_00042 or IHNGAE_01433 or IHNGAE_02086 or IHNGAE_02682 or IHNGAE_03415 or IHNGAE_04792

20. Fatty-acid-CoA thioesterase (hexadecanoate), EC 3.1.2.2, 3.1.2.22
   H2O + Palmitoyl-CoA (n-C16:0CoA) -> CoA + H+ + Hexadecanoate (n-C16:0)  (cytosol)
   Genes: IHNGAE_01941

21. Acyl-[acyl-carrier-protein] synthetase  (n-C16:0), EC 6.2.1.20
   Acyl carrier protein + ATP + Hexadecanoate (n-C16:0) -> AMP + Palmitoyl-ACP (n-C16:0ACP) + Diphosphate  (cytosol)
   Genes: IHNGAE_04043

22. Fatty-acid-CoA ligase (hexadecenoate transport via vectoral Co-A coupling)
   ATP [cytosol] + CoA [cytosol] + H+ [periplasm] + Hexadecenoate (n-C16:1) [periplasm] -> AMP [cytosol] + H+ [cytosol] + Hexadecenoyl-CoA (n-C16:1CoA) [cytosol] + Diphosphate [cytosol]
   Genes: IHNGAE_00042 or IHNGAE_01433 or IHNGAE_02086 or IHNGAE_02682 or IHNGAE_03415 or IHNGAE_04792

23. Fatty-acid-CoA thioesterase (hexadecenoate)
   H2O + Hexadecenoyl-CoA (n-C16:1CoA) -> CoA + H+ + Hexadecenoate (n-C16:1)  (cytosol)
   Genes: IHNGAE_01941

24. Fatty-acid-CoA ligase (octadecanoate transport via vectoral Co-A coupling)
   ATP [cytosol] + CoA [cytosol] + H+ [periplasm] + Octadecanoate (n-C18:0) [periplasm] -> AMP [cytosol] + H+ [cytosol] + Diphosphate [cytosol] + Stearoyl-CoA (n-C18:0CoA) [cytosol]
   Genes: IHNGAE_00042 or IHNGAE_01433 or IHNGAE_02086 or IHNGAE_02682 or IHNGAE_03415 or IHNGAE_04792

25. Fatty-acid-CoA ligase (octadecenoate transport via vectoral Co-A coupling)
   ATP [cytosol] + CoA [cytosol] + H+ [periplasm] + Octadecenoate (n-C18:1) [periplasm] -> AMP [cytosol] + H+ [cytosol] + Octadecenoyl-CoA (n-C18:1CoA) [cytosol] + Diphosphate [cytosol]
   Genes: IHNGAE_00042 or IHNGAE_01433 or IHNGAE_02086 or IHNGAE_02682 or IHNGAE_03415 or IHNGAE_04792

26. Fatty-acid-CoA ligase (hexanoate transport via vectoral Co-A coupling)
   ATP [cytosol] + CoA [cytosol] + H+ [periplasm] + Hexanoate (n-C6:0) [periplasm] -> AMP [cytosol] + H+ [cytosol] + Hexanoyl-CoA (n-C6:0CoA) [cytosol] + Diphosphate [cytosol]
   Genes: IHNGAE_00042 or IHNGAE_01433 or IHNGAE_02086 or IHNGAE_02682 or IHNGAE_03415 or IHNGAE_04792

27. Fatty-acid-CoA thioesterase (hexanoate)
   H2O + Hexanoyl-CoA (n-C6:0CoA) -> CoA + H+ + Hexanoate (n-C6:0)  (cytosol)

28. Fatty-acid-CoA ligase (octanoate transport via vectoral Co-A coupling)
   ATP [cytosol] + CoA [cytosol] + H+ [periplasm] + Octanoate (n-C8:0) [periplasm] -> AMP [cytosol] + H+ [cytosol] + Octanoyl-CoA (n-C8:0CoA) [cytosol] + Diphosphate [cytosol]
   Genes: IHNGAE_00042 or IHNGAE_01433 or IHNGAE_02086 or IHNGAE_02682 or IHNGAE_03415 or IHNGAE_04792

29. Glucosamine-1-phosphate N-acetyltransferase, EC 2.3.1.157, 2.3.1.4
   Acetyl-CoA + D-Glucosamine 1-phosphate -> N-Acetyl-D-glucosamine 1-phosphate + CoA + H+  (cytosol)
   Genes: IHNGAE_03026 or IHNGAE_04736

30. UDP-N-acetylglucosamine diphosphorylase, EC 2.7.7.23
   N-Acetyl-D-glucosamine 1-phosphate + H+ + UTP -> Diphosphate + UDP-N-acetyl-D-glucosamine  (cytosol)
   Genes: IHNGAE_03026 or IHNGAE_04736

31. UDP-N-acetylglucosamine 1-carboxyvinyltransferase, EC 2.5.1.7
   Phosphoenolpyruvate + UDP-N-acetyl-D-glucosamine -> Phosphate + UDP-N-acetyl-3-O-(1-carboxyvinyl)-D-glucosamine  (cytosol)
   Genes: IHNGAE_01498 or IHNGAE_01642

32. UDP-N-acetylenolpyruvoylglucosamine reductase, EC 1.3.1.98
   H+ + NADPH + UDP-N-acetyl-3-O-(1-carboxyvinyl)-D-glucosamine -> NADP+ + UDP-N-acetylmuramate  (cytosol)
   Genes: IHNGAE_00963 or IHNGAE_02587

33. UDP-N-acetylmuramoyl-L-alanine synthetase, EC 6.3.2.8
   L-Alanine + ATP + UDP-N-acetylmuramate -> ADP + H+ + Phosphate + UDP-N-acetylmuramoyl-L-alanine  (cytosol)
   Genes: IHNGAE_01332 or IHNGAE_04513

34. UDP-N-acetylmuramoyl-L-alanyl-D-glutamate synthetase, EC 6.3.2.9
   ATP + D-Glutamate + UDP-N-acetylmuramoyl-L-alanine -> ADP + H+ + Phosphate + UDP-N-acetylmuramoyl-L-alanyl-D-glutamate  (cytosol)
   Genes: IHNGAE_01329

35. UDP-N-acetylmuramoyl-L-alanyl-D-glutamyl-meso-2,6-diaminopimelate synthetase, EC 6.3.2.13
   Meso-2,6-Diaminoheptanedioate + ATP + UDP-N-acetylmuramoyl-L-alanyl-D-glutamate -> ADP + H+ + Phosphate + UDP-N-acetylmuramoyl-L-alanyl-D-gamma-glutamyl-meso-2,6-diaminopimelate  (cytosol)
   Genes: IHNGAE_01326

36. UTP-glucose-1-phosphate uridylyltransferase (irreversible), EC 2.7.7.64, 2.7.7.9
   D-Glucose 1-phosphate + H+ + UTP -> Diphosphate + UDPglucose  (cytosol)
   Genes: IHNGAE_01819

37. Glutamine-fructose-6-phosphate transaminase, EC 2.6.1.16
   D-Fructose 6-phosphate + L-Glutamine -> D-Glucosamine 6-phosphate + L-Glutamate  (cytosol)
   Genes: IHNGAE_04732 or IHNGAE_05130

38. Phosphoglucosamine mutase, EC 5.4.2.10
   D-Glucosamine 1-phosphate <-> D-Glucosamine 6-phosphate  (cytosol)
   Genes: IHNGAE_02987 or IHNGAE_03617

39. Glutamate racemase, EC 5.1.1.3
   D-Glutamate <-> L-Glutamate  (cytosol)
   Genes: IHNGAE_01128 or IHNGAE_02209

40. Myo-inositol 1-phosphatase, EC 3.1.3.25
   H2O + 1D-myo-Inositol 1-phosphate -> Myo-Inositol + Phosphate  (cytosol)
   Genes: IHNGAE_01913

41. Undecaprenyl-diphosphatase
   H2O + Undecaprenyl diphosphate -> H+ + Phosphate + Undecaprenyl phosphate  (cytosol)
   Genes: IHNGAE_01896

42. GDP-mannose phyrophosphatase, EC 3.6.1.-, 3.6.1.21
   GDP-D-mannose + H2O -> GMP + 2 H+ + D-Mannose 1-phosphate  (cytosol)
   Genes: IHNGAE_02953

43. Mannose-1-phosphate guanylyltransferase (GDP), EC 2.7.7.22
   GDP + H+ + D-Mannose 1-phosphate -> GDP-D-mannose + Phosphate  (cytosol)
   Genes: IHNGAE_01436

Genes: IHNGAE_01180, IHNGAE_03633, IHNGAE_00645, IHNGAE_00782, IHNGAE_02738, IHNGAE_03078, IHNGAE_04044, IHNGAE_04540, IHNGAE_04043, IHNGAE_01333, IHNGAE_01427, IHNGAE_02429, IHNGAE_01136, IHNGAE_01135, IHNGAE_01941, IHNGAE_00042, IHNGAE_01433, IHNGAE_02086, IHNGAE_02682, IHNGAE_03415, IHNGAE_04792, IHNGAE_03026, IHNGAE_04736, IHNGAE_01819, IHNGAE_02953, IHNGAE_04732, IHNGAE_05130, IHNGAE_01128, IHNGAE_02209, IHNGAE_01436, IHNGAE_01913, IHNGAE_01328, IHNGAE_02987, IHNGAE_03617, IHNGAE_01326, IHNGAE_01498, IHNGAE_01642, IHNGAE_01331, IHNGAE_01329, IHNGAE_01332, IHNGAE_04513, IHNGAE_00963, IHNGAE_02587, IHNGAE_01896, IHNGAE_01327

Subsystem: Cell Envelope Biosynthesis